Diterpenoid biosynthesis in an organism or community that the file does not name
Subsystem of metacyc_16_0_correct_with_REVERSE (sthiele/pyasp), a genome-scale metabolic model of an organism or community that the file does not name. It holds 7 reactions.
The model file names no subsystems; reactions are grouped by the subsystem or pathway that their identifiers have in BiGG, VMH, KEGG or MetaCyc, so a group may be only a fragment of its pathway.

- 10beta,14beta-dihydroxytaxa-4(20),11-dien-5alpha-yl acetate: C22H34O4 <-> 10-deacetyl-2-debenzoylbaccatin III: C22H32O9 in the CCO-CYTOSOL. rxn04192, no gene assigned.
- taxa-4(20),11-dien-5alpha,13alpha-diol: C20H32O2 <-> 10-deacetyl-2-debenzoylbaccatin III: C22H32O9 in the CCO-CYTOSOL. rxn04191, no gene assigned.
- abieta-7,13-dien-18-ol: C20H32O + NADPH: C21H26N7O17P3 + H+: H + oxygen: O2 <-> abieta-7,13-diene-18-al: C20H30O + NADP+: C21H25N7O17P3 + 2 H2O: H2O in the CCO-CYTOSOL. rxn04227, no gene assigned.
- (-)-9beta-pimara-7,15-diene: C20H32 + 3 oxygen: O2 + 3 NADPH: C21H26N7O17P3 + 2 H+: H <-> (-)-9beta-pimara-7,15-dien-19-oate: C20H29O2 + 3 NADP+: C21H25N7O17P3 + 4 H2O: H2O in the CCO-CYTOSOL. 9beta-pimara-7,15-diene oxidase, no gene assigned.
- ent-isokaurene: C20H32 + oxygen: O2 + NADPH: C21H26N7O17P3 + H+: H <-> ent-2alpha-hydroxyisokaurene: C20H32O + H2O: H2O + NADP+: C21H25N7O17P3 in the CCO-CYTOSOL. ent-isokaurene C2-hydroxylase, no gene assigned.
- geranylgeranyl diphosphate: C20H33O7P2 + H2O: H2O <-> (13E)-labda-7,13-dien-15-ol: C20H34O + diphosphate: HO7P2 in the CCO-CYTOSOL. geranylgeranyl-diphosphate diphosphohydrolase [(13E)-labda-7,13-dien-15-ol-forming], no gene assigned.
- 9alpha-copalyl diphosphate: C20H33O7P2 <-> syn-labda-8(17),12E,14-triene: C20H32 + diphosphate: HO7P2 in the CCO-CYTOSOL. 9alpha-copalyl-diphosphate diphosphate-lyase [(12E)-9alpha-labda-8(17),12,14-triene-forming], no gene assigned.